Purine metabolism in Escherichia coli (genome 562.19131)
Subsystem of BiGGr 562_19131, a genome-scale metabolic model of Escherichia coli (genome 562.19131). It holds 3 reactions and 2 genes.
The model file names no subsystems; reactions are grouped by the subsystem or pathway that their identifiers have in BiGG, VMH, KEGG or MetaCyc, so a group may be only a fragment of its pathway.

1. guanylate cyclase, EC 4.6.1.1, 4.6.1.2
   GTP(4-) => 3',5'-cyclic GMP(1-) + diphosphate(3-)  (cytosol)

2. guanosine-5'-triphosphate,3'-diphosphate diphosphatase, EC 3.6.1.11, 3.6.1.40
   guanosine 3'-diphosphate 5'-triphosphate(7-) + H2O => hydron + phosphate + guanosine 3',5'-bis(diphosphate)(6-)  (cytosol)
   Genes: OLBINIAE_05009

3. guanine deaminase, EC 3.5.4.3
   guanine + H2O + hydron => ammonium + 7H-xanthine  (cytosol)
   Genes: OLBINIAE_00970